Pentose phosphate pathway in Escherichia coli O55 H7 str USDA 5905
Subsystem of AGORA2 Escherichia coli O55 H7 str USDA 5905, a genome-scale metabolic model of Escherichia coli O55 H7 str USDA 5905, version 2.01. It holds 25 reactions and 22 genes.

1. 5-dehydro-D-gluconate reductase (5DGLCNR), EC 1.1.1.69
   5-Dehydro-D-gluconate + H+ + NADPH <-> D-gluconate + NADP+  (cytosol)

2. gluconokinase (GNK), EC 2.7.1.12
   ATP + D-gluconate -> 6-Phospho-D-gluconate + ADP + H+  (cytosol)
   Genes: L241_RS27485

3. 6-phosphogluconate dehydratase (EDD), EC 4.2.1.12
   6-Phospho-D-gluconate -> 2-Dehydro-3-deoxy-D-gluconate 6-phosphate + H2O  (cytosol)
   Genes: 926030.3.4892_2.peg

4. 2-dehydro-3-deoxy-phosphogluconate aldolase (EDA), EC 4.1.2.14
   2-Dehydro-3-deoxy-D-gluconate 6-phosphate -> Glyceraldehyde 3-phosphate + Pyruvate  (cytosol)

5. 2-Deoxy-D-ribose-5-phosphate acetaldehyde-lyase (DRPAr), EC 4.1.2.4
   2-deoxy-D-ribose 5-phosphate(2-) <-> Acetaldehyde + Glyceraldehyde 3-phosphate  (cytosol)
   Genes: L241_RS00920

6. Transaldolase (TALA), EC 2.2.1.2
   Glyceraldehyde 3-phosphate + Sedoheptulose 7-phosphate <-> D-Erythrose 4-phosphate + D-Fructose 6-phosphate  (cytosol)
   Genes: 926030.3.7_41.peg or 926030.3.759_41.peg

7. Sedoheptulose 1,7-bisphosphate D-glyceraldehyde-3-phosphate-lyase (FBA3), EC 4.1.2.13
   Sedoheptulose 1,7-bisphosphate <-> Dihydroxyacetone phosphate + D-Erythrose 4-phosphate  (cytosol)
   Genes: (L241_RS18420 or L241_RS18425) or L241_RS13590

8. Transketolase (TKT2), EC 2.2.1.1
   D-Erythrose 4-phosphate + D-xylulose 5-phosphate(2-) <-> D-Fructose 6-phosphate + Glyceraldehyde 3-phosphate  (cytosol)
   Genes: 926030.3.1469_42.peg or 926030.3.760_42.peg

9. Transketolase (TKT1), EC 2.2.1.1
   alpha-D-Ribose 5-phosphate + D-xylulose 5-phosphate(2-) <-> Glyceraldehyde 3-phosphate + Sedoheptulose 7-phosphate  (cytosol)
   Genes: 926030.3.1469_42.peg or 926030.3.760_42.peg

10. ATPSedoheptulose 7-phosphate 1-phosphotransferase (PFK_3), EC 2.7.1.11
   ATP + Sedoheptulose 7-phosphate -> ADP + H+ + Sedoheptulose 1,7-bisphosphate  (cytosol)
   Genes: L241_RS12495

11. Phosphogluconate Dehydrogenase (GND), EC 1.1.1.351, 1.1.1.44
   6-Phospho-D-gluconate + NADP+ -> CO2 + NADPH + D-ribulose 5-phosphate(2-)  (cytosol)
   Genes: 926030.3.314_18.peg

12. Ribulose 5-Phosphate 3-Epimerase (RPE), EC 5.1.3.1
   D-ribulose 5-phosphate(2-) <-> D-xylulose 5-phosphate(2-)  (cytosol)
   Genes: L241_RS27795

13. Ribose-5-Phosphate Isomerase (RPI), EC 5.3.1.6
   alpha-D-Ribose 5-phosphate <-> D-ribulose 5-phosphate(2-)  (cytosol)

14. Deoxyribokinase (DRBK), EC 2.7.1.15
   ATP + 2-deoxy-D-ribose -> 2-deoxy-D-ribose 5-phosphate(2-) + ADP + H+  (cytosol)
   Genes: L241_RS26875

15. 2-Deoxy-D-Ribose 1-Phosphate 1, 5-Phosphomutase Ec:5.4.2.7 (r0570)
   2-Deoxy-D-ribose 1-phosphate <-> 2-deoxy-D-ribose 5-phosphate(2-)  (cytosol)
   Genes: L241_RS00910

16. glucose 6-phosphate dehydrogenase (G6PDH2)
   D-Glucose 6-phosphate + NADP+ -> 6-phospho-D-glucono-1,5-lactone + H+ + NADPH  (cytosol)
   Genes: L241_RS22140

17. 6-Phosphogluconolactonase (PGL), EC 3.1.1.31
   6-phospho-D-glucono-1,5-lactone + H2O -> 6-Phospho-D-gluconate + H+  (cytosol)
   Genes: 926030.3.3585_32.peg

18. Glucose dehydrogenase (ubiquinone-8 as acceptor), periplasmatic (GLCDepp)
   D-glucose [periplasm] + H2O [periplasm] + Ubiquinone-8 [cytosol] -> D-gluconate [periplasm] + H+ [periplasm] + Ubiquinol-8 [cytosol]

19. L-idonate 5-dehydrogenase (IDOND), EC 1.1.1.264
   5-Dehydro-D-gluconate + H+ + NADH <-> L-Idonate + NAD+  (cytosol)

20. Phosphopentomutase (PPM), EC 5.4.2.-, 5.4.2.2, 5.4.2.7
   alpha-D-Ribose 1-phosphate <-> alpha-D-Ribose 5-phosphate  (cytosol)
   Genes: L241_RS00910

21. Phosphoribosylpyrophosphate Synthetase (PRPPS), EC 2.7.6.1
   ATP + alpha-D-Ribose 5-phosphate <-> AMP + H+ + 5-Phospho-alpha-D-ribose 1-diphosphate  (cytosol)
   Genes: L241_RS05915

22. Ribokinase (RBK), EC 2.7.1.15
   ATP + D-ribose -> ADP + H+ + alpha-D-Ribose 5-phosphate  (cytosol)
   Genes: L241_RS26875

23. D-Ribulokinase (RBK_D), EC 2.7.1.47
   ATP + D-ribulose -> ADP + H+ + D-ribulose 5-phosphate(2-)  (cytosol)
   Genes: L241_RS00470 or L241_RS13545

24. L-ribulokinase (L-ribulose) (RBK_L1), EC 2.7.1.16
   ATP + L-Ribulose -> ADP + H+ + L-Ribulose 5-phosphate  (cytosol)
   Genes: L241_RS00470

25. Xylulokinase (XYLK), EC 2.7.1.17
   ATP + D-xylulose -> ADP + H+ + D-xylulose 5-phosphate(2-)  (cytosol)
   Genes: L241_RS13520 or L241_RS08525